One subsystem of Enterobacter-Hormaechei (paromita98/RECONSTRUCTION-OF-GENOME-SCALE-METABOLIC-MODEL), a genome-scale metabolic model of Enterobacter hormaechei: 15 reactions and 13 genes.

- H+ + H2CO3 <-> H2O + CO2 in the cytosol. carbonate hydro-lyase (carbon-dioxide-forming) (EC 4.2.1.1), encoded by NZ_CP035385_1_3276433_3274907 and NZ_CP035385_1_3280830_3279862 and NZ_CP035385_1_3286599_3285445. KEGG R00132, R10092; MetaNetX MNXR100482.
- NADP + L-Malate -> CO2 + Pyruvate + NADPH in the cytosol. (S)-Malate:NADP+ oxidoreductase(oxaloacetate-decarboxylating) (EC 1.1.1.40), encoded by NZ_CP035385_1_3387697_3386489. KEGG R00216; MetaNetX MNXR101443.
- Phosphate + Pyruvate + ATP -> PPi + 2 H+ + AMP + Phosphoenolpyruvate in the cytosol. ATP:pyruvate,phosphate phosphotransferase (EC 2.7.9.1), no gene assigned. KEGG R00206; MetaNetX MNXR103107.
- ATP + Oxaloacetate <-> CO2 + ADP + Phosphoenolpyruvate in the cytosol. ATP:oxaloacetate carboxy-lyase (transphosphorylating;phosphoenolpyruvate-forming) (EC 4.1.1.49), encoded by NZ_CP035385_1_4425533_4427122. KEGG R00341; MetaNetX MNXR103099.
- H2O + CO2 + Phosphoenolpyruvate -> Phosphate + H+ + Oxaloacetate in the cytosol. phosphate:oxaloacetate carboxy-lyase (adding phosphate;phosphoenolpyruvate-forming) (EC 4.1.1.31), encoded by NZ_CP035385_1_4698181_4700829. KEGG R00345; MetaNetX MNXR103096.
- H+ + Oxaloacetate -> CO2 + Pyruvate in the cytosol. oxaloacetate carboxy-lyase (pyruvate-forming) (EC 1.1.1.38), encoded by NZ_CP035385_1_2419401_2421095 or NZ_CP035385_1_2836616_2835981 or NZ_CP035385_1_3387697_3386489. KEGG R00217; MetaNetX MNXR102097.
- 2-Oxoglutarate + L-Alanine <-> Pyruvate + L-Glutamate in the cytosol. L-Alanine:2-oxoglutarate aminotransferase (EC 2.6.1.2), encoded by NZ_CP035385_1_3290971_3292182. KEGG R00258; MetaNetX MNXR95698.
- 2-Oxoglutarate + L-Aspartate <-> L-Glutamate + Oxaloacetate in the cytosol. L-Aspartate:2-oxoglutarate aminotransferase (EC 2.6.1.1), encoded by NZ_CP035385_1_1581564_1580377 or NZ_CP035385_1_326841_328031. KEGG R00355; MetaNetX MNXR96079.
- 2-Oxoglutarate + L-Phenylalanine <-> L-Glutamate + Phenylpyruvate in the cytosol. L-Phenylalanine:2-oxoglutarate aminotransferase (EC 2.6.1.57), encoded by NZ_CP035385_1_1581564_1580377 or NZ_CP035385_1_326841_328031. MetaNetX MNXR102631.
- 2-Oxoglutarate + L-Tyrosine <-> L-Glutamate + p-hydroxyphenylpyruvate in the cytosol. L-Tyrosine:2-oxoglutarate aminotransferase (EC 2.6.1.57), encoded by NZ_CP035385_1_1581564_1580377 or NZ_CP035385_1_326841_328031. KEGG R00734; MetaNetX MNXR105000.
- 2-Oxoglutarate + L-Cysteine <-> L-Glutamate + Mercaptopyruvate in the cytosol. L-Cysteine:2-oxoglutarate aminotransferase (EC 2.6.1.3), encoded by NZ_CP035385_1_1581564_1580377 or NZ_CP035385_1_326841_328031. KEGG R00895, R00896; MetaNetX MNXR96990.
- 2-Oxoglutarate + L-Cysteate <-> L-Glutamate + 3-Sulfopyruvate in the cytosol. L-Cysteate:2-oxoglutarate aminotransferase (EC 2.6.1.1), encoded by NZ_CP035385_1_1581564_1580377 or NZ_CP035385_1_326841_328031. KEGG R02433; MetaNetX MNXR95161.
- 2-Oxoglutarate + 3-Sulfinoalanine <-> L-Glutamate + 3-Sulfinopyruvate in the cytosol. 3-Sulfino-L-alanine:2-oxoglutarate aminotransferase (EC 2.6.1.1), encoded by NZ_CP035385_1_1581564_1580377 or NZ_CP035385_1_326841_328031. KEGG R02619; MetaNetX MNXR107620.
- 2-Oxoglutarate + (2S,4R)-2-amino-4-hydroxypentanedioate <-> L-Glutamate + (2R)-2-hydroxy-4-oxopentanedioate in the cytosol. L-erythro-4-Hydroxyglutamate:2-oxoglutarate aminotransferase (EC 2.6.1.1), encoded by NZ_CP035385_1_1581564_1580377 or NZ_CP035385_1_326841_328031 or NZ_CP035385_1_4185673_4184906 or NZ_CP035385_1_587005_586262.
- NADP + L-Malate <-> H+ + NADPH + Oxaloacetate in the cytosol. (S)-Malate:NADP+ oxidoreductase (EC 1.1.1.82), no gene assigned. KEGG R00343; MetaNetX MNXR101444.

Genes: NZ_CP035385_1_3276433_3274907, NZ_CP035385_1_3280830_3279862, NZ_CP035385_1_3286599_3285445, NZ_CP035385_1_3387697_3386489, NZ_CP035385_1_2419401_2421095, NZ_CP035385_1_2836616_2835981, NZ_CP035385_1_3290971_3292182, NZ_CP035385_1_4425533_4427122, NZ_CP035385_1_4698181_4700829, NZ_CP035385_1_1581564_1580377, NZ_CP035385_1_326841_328031, NZ_CP035385_1_4185673_4184906, NZ_CP035385_1_587005_586262

Subsystem: C4 photosynthetic carbon assimilation cycle, PEPCK type